Protein export - Streptomyces sp. JH002
KEGG pathway strj03060
Organism: Streptomyces sp. JH002 (Prokaryotes > Bacteria > Actinomycetota > Streptomyces)
Derived from the reference map by orthology, which does not show that the pathway is active here.
Class: Genetic Information Processing > Folding, sorting and degradation

The protein export is the active transport of proteins from the cytoplasm to the exterior of the cell, or to the periplasmic compartment in Gram-negative bacteria. The sec dependent pathway is the general protein export system that transports newly synthesized proteins into or across the cell membrane. The translocation channel is formed from a conserved trimeric membrane protein complex, called the Sec61/SecY complex. The twin-arginine translocation (Tat) pathway is another protein transport system that transports folded proteins in bacteria, archaea, and chloroplasts. Many Tat systems comprise three functionally different membrane proteins, TatA, TatB, and TatC, but TatA and TatE seem to have overlapping functions, with TatA having by far the more important role.

Genes:
secY (H7827_18065): (GenBank) preprotein translocase subunit SecY [K03076]
secE (H7827_17810): (GenBank) preprotein translocase subunit SecE [K03073]
secG (H7827_24190): (GenBank) preprotein translocase subunit SecG [K03075]
secD (H7827_26910): (GenBank) protein translocase subunit SecD [K03072]
secF (H7827_26915): (GenBank) protein translocase subunit SecF [K03074]
yajC (H7827_26905): (GenBank) preprotein translocase subunit YajC [K03210]
yidC (H7827_14790): (GenBank) membrane protein insertase YidC [K03217]
secA (H7827_19525): (GenBank) preprotein translocase subunit SecA [K03070; EC 7.4.2.8]
ffh (H7827_05970): (GenBank) signal recognition particle protein [K03106; EC 3.6.5.4]
ffs (H7827_15705): (GenBank) signal recognition particle sRNA small type [K01983]
ftsY (H7827_06000): (GenBank) signal recognition particle-docking protein FtsY [K03110]
H7827_23330: ArsA family ATPase [K01551; EC 7.3.2.7, 7.3.-.-]
tatA (H7827_02105): (GenBank) Sec-independent protein translocase subunit TatA [K03116]
tatA (H7827_26400): (GenBank) Sec-independent protein translocase subunit TatA [K03116]
H7827_09295: sec-independent translocase [K03117]
tatC (H7827_26405): (GenBank) twin-arginine translocase subunit TatC [K03118]
lepB (H7827_05915): (GenBank) signal peptidase I [K03100; EC 3.4.21.89]
lepB (H7827_05920): (GenBank) signal peptidase I [K03100; EC 3.4.21.89]
lepB (H7827_05925): (GenBank) signal peptidase I [K03100; EC 3.4.21.89]
lepB (H7827_05930): (GenBank) signal peptidase I [K03100; EC 3.4.21.89]
H7827_20755: S26 family signal peptidase [K03100; EC 3.4.21.89]
lspA (H7827_23615): (GenBank) signal peptidase II [K03101; EC 3.4.23.36]
